ectoine biosynthesis in an organism that the file does not name
Subsystem of halo_metacycmodel_80 (Halo-GEM), a genome-scale metabolic model of an organism that the file does not name. It holds 5 reactions and 5 genes.

1. aspartate kinase;aspartokinase, EC 2.7.2.4
   ATP + L-aspartate → ADP + L-aspartyl-4-phosphate  (system)
   Genes: g2700

2. aspartate semialdehyde dehydrogenase;aspartate-beta-semialdehyde dehydrogenase;aspartate-semialdehyde dehydrogenase, EC 1.2.1.11
   L-aspartate 4-semialdehyde + NADP+ + phosphate ⇌ L-aspartyl-4-phosphate + NADPH + H+  (system)
   Genes: g3632

3. diaminobutanoate acetyltransferase, EC 2.3.1.178
   acetyl-CoA + L-2,4-diaminobutanoate ⇌ CoA + (2S)-4-acetamido-2-aminobutanoate + H+  (system)
   Genes: g3874

4. ectoine synthase, EC 4.2.1.108
   (2S)-4-acetamido-2-aminobutanoate → ectoine + H2O  (system)
   Genes: g3872

5. diaminobutyrate aminotransferase;L-2,4-diaminobutyrate:2-ketoglutarate 4-aminotransferase;diaminobutyrate--2-oxoglutarate transaminase;diaminobutyratemdash2-oxoglutarate transaminase;diaminobutyrate-2-oxoglutarate transaminase;L-2,4-diaminobutyrate aminotransferase, EC 2.6.1.76
   2-oxoglutarate + L-2,4-diaminobutanoate ⇌ L-glutamate + L-aspartate 4-semialdehyde  (system)
   Genes: g3873

Genes: g2700, g3632, g3872, g3874, g3873